One subsystem of filtered-Reactions.tbl (DriesClose/Validation-PaRMMoSaHN), a genome-scale metabolic model of an organism or community that the file does not name: 3 reactions and 6 genes.

- H+ + H2O + Guanine -> NH3 + XAN in the cytosol. Guanine aminohydrolase (EC 3.5.4.3), encoded by KMAKEL_05615.
- H2O + NAD + HYXN <-> H+ + NADH + XAN in the cytosol. hypoxanthine:NAD+ oxidoreductase (EC 1.17.1.4, 1.1.1.204), encoded by KMAKEL_06070 and (KMAKEL_18490 or KMAKEL_18905 or KMAKEL_18915) and KMAKEL_18920.
- H2O + NAD + XAN <-> H+ + NADH + Urate in the cytosol. xanthine:NAD+ oxidoreductase (EC 1.17.1.4, 1.1.1.204), encoded by KMAKEL_06070 and (KMAKEL_18490 or KMAKEL_18905 or KMAKEL_18915) and KMAKEL_18920.

Subsystem: guanosine nucleotides degradation II